AGORA2 Shigella flexneri K 227: Propanoate metabolism
Organism: Shigella flexneri K 227
5 reactions and 10 genes.

reaction | equation | compartment | EC | gene rule | PMID
AACOAT: Acetoacetyl Coenzyme A:Acetate Coa-Transferase | Acetoacetate + ATP + CoA -> Acetoacetyl-CoA + AMP + Diphosphate | cytosol | 6.2.1.16 | unknown gene and SFK227_RS08395 | -
MICITDr: 2-Methylisocitrate Dehydratase | (Z)-but-2-ene-1,2,3-tricarboxylate + H2O <-> (2S,3R)-3-hydroxybutane-1,2,3-tricarboxylate | cytosol | 4.2.1.99 | SFK227_RS07045 | -
OBTFL: 2-Oxobutanoate formate lyase | 2-Oxobutanoate + CoA -> Formate + Propanoyl-CoA | cytosol | 2.3.1.54 | (SFK227_RS05320 or SFK227_RS17455 or SFK227_RS04710 or SFK227_RS19845) or SFK227_RS17455 | -
PTA2: Phosphate acetyltransferase | phosphate + Propanoyl-CoA -> CoA + Propanoyl phosphate | cytosol | 2.3.1.8 | SFK227_RS14005 | -
PPAKr: Propionate kinase | ADP + Propanoyl phosphate <-> ATP + Propionate | cytosol | 2.7.2.1 | (SFK227_RS14000 or SFK227_RS17450 or SFK227_RS17435) or (SFK227_RS17450 or SFK227_RS17435) | -